Pathway: Biosynthesis of secondary metabolites - Falsirhodobacter algicola (part 1 of 2)
KEGG pathway fap01110
Organism: Falsirhodobacter algicola (Prokaryotes > Bacteria > Alphaproteobacteria > Falsirhodobacter)
The steps and any description are KEGG's general ones. This genome's genes are matched to them by orthology.
Only part of this genome's gene assignments is listed here.
Class: Pathway map

[Valine/isoleucine biosynthesis, pyruvate => valine / 2-oxobutanoate => isoleucine (module M00019, complete in this genome)]
1. Pyruvate <=> (S)-2-Acetolactate. (S)-2-Acetolactate + CO2 <=> 2 Pyruvate (R00226, EC 2.2.1.6). Catalysed by acetolactate synthase I/II/III large subunit: GR316_02395; acetolactate synthase I/III small subunit: ilvN (GR316_02390).
2. (S)-2-Acetolactate <=> 3-Hydroxy-3-methyl-2-oxobutanoic acid (R05071, EC 1.1.1.86). Catalysed by ketol-acid reductoisomerase: ilvC (GR316_00610).
3. 3-Hydroxy-3-methyl-2-oxobutanoic acid <=> (R)-2,3-Dihydroxy-3-methylbutanoate. (R)-2,3-Dihydroxy-3-methylbutanoate + NADP+ <=> 3-Hydroxy-3-methyl-2-oxobutanoic acid + NADPH + H+ (R04440, EC 1.1.1.86). Catalysed by ketol-acid reductoisomerase: ilvC.
Alternative to steps 2-3: (S)-2-Acetolactate => (R)-2,3-Dihydroxy-3-methylbutanoate. (R)-2,3-Dihydroxy-3-methylbutanoate + NADP+ <=> (S)-2-Acetolactate + NADPH + H+ (R04439, EC 1.1.1.86). Catalysed by ketol-acid reductoisomerase: ilvC.
4. (R)-2,3-Dihydroxy-3-methylbutanoate <=> 3-Methyl-2-oxobutanoic acid. (R)-2,3-Dihydroxy-3-methylbutanoate <=> 3-Methyl-2-oxobutanoic acid + H2O (R04441, EC 4.2.1.9). Catalysed by dihydroxy-acid dehydratase: ilvD (GR316_06765).
5. 3-Methyl-2-oxobutanoic acid <=> L-Valine. L-Valine + 2-Oxoglutarate <=> 3-Methyl-2-oxobutanoic acid + L-Glutamate (R01214, EC 2.6.1.42). Catalysed by branched-chain amino acid aminotransferase: GR316_00180, GR316_07465.
6. New starting compound: 2-Oxobutanoate <=> (S)-2-Aceto-2-hydroxybutanoate. Pyruvate + 2-Oxobutanoate <=> (S)-2-Aceto-2-hydroxybutanoate + CO2 (R08648, EC 2.2.1.6). Catalysed by acetolactate synthase I/II/III large subunit: GR316_02395; acetolactate synthase I/III small subunit: ilvN.
7. (S)-2-Aceto-2-hydroxybutanoate <=> (R)-3-Hydroxy-3-methyl-2-oxopentanoate (R05069, EC 1.1.1.86). Catalysed by ketol-acid reductoisomerase: ilvC.
8. (R)-3-Hydroxy-3-methyl-2-oxopentanoate <=> (R)-2,3-Dihydroxy-3-methylpentanoate. (R)-2,3-Dihydroxy-3-methylpentanoate + NADP+ <=> (R)-3-Hydroxy-3-methyl-2-oxopentanoate + NADPH + H+ (R05068, EC 1.1.1.86). Catalysed by ketol-acid reductoisomerase: ilvC.
9. (R)-2,3-Dihydroxy-3-methylpentanoate <=> (S)-3-Methyl-2-oxopentanoic acid. (R)-2,3-Dihydroxy-3-methylpentanoate <=> (S)-3-Methyl-2-oxopentanoic acid + H2O (R05070, EC 4.2.1.9). Catalysed by dihydroxy-acid dehydratase: ilvD.
10. (S)-3-Methyl-2-oxopentanoic acid <=> L-Isoleucine. L-Isoleucine + 2-Oxoglutarate <=> (S)-3-Methyl-2-oxopentanoic acid + L-Glutamate (R02199, EC 2.6.1.42). Catalysed by branched-chain amino acid aminotransferase: GR316_00180, GR316_07465.

[C5 isoprenoid biosynthesis, non-mevalonate pathway (module M00096, complete in this genome)]
1. D-Glyceraldehyde 3-phosphate + Pyruvate <=> 1-Deoxy-D-xylulose 5-phosphate. Pyruvate + D-Glyceraldehyde 3-phosphate <=> 1-Deoxy-D-xylulose 5-phosphate + CO2 (R05636, EC 2.2.1.7). Catalysed by 1-deoxy-D-xylulose-5-phosphate synthase: GR316_07440.
2. 1-Deoxy-D-xylulose 5-phosphate <=> 2-C-Methyl-D-erythritol 4-phosphate. 2-C-Methyl-D-erythritol 4-phosphate + NADP+ <=> 1-Deoxy-D-xylulose 5-phosphate + NADPH + H+ (R05688, EC 1.1.1.267). Catalysed by 1-deoxy-D-xylulose-5-phosphate reductoisomerase: GR316_03685.
3. 2-C-Methyl-D-erythritol 4-phosphate <=> 4-(Cytidine 5'-diphospho)-2-C-methyl-D-erythritol. 2-C-Methyl-D-erythritol 4-phosphate + CTP <=> 4-(Cytidine 5'-diphospho)-2-C-methyl-D-erythritol + Diphosphate (R05633, EC 2.7.7.60). Catalysed by 2-C-methyl-D-erythritol 4-phosphate cytidylyltransferase / 2-C-methyl-D-erythritol 2,4-cyclodiphosphate synthase: GR316_02535.
4. 4-(Cytidine 5'-diphospho)-2-C-methyl-D-erythritol <=> 2-Phospho-4-(cytidine 5'-diphospho)-2-C-methyl-D-erythritol. 4-(Cytidine 5'-diphospho)-2-C-methyl-D-erythritol + ATP <=> 2-Phospho-4-(cytidine 5'-diphospho)-2-C-methyl-D-erythritol + ADP (R05634, EC 2.7.1.148). Catalysed by 4-diphosphocytidyl-2-C-methyl-D-erythritol kinase: GR316_06215.
5. 2-Phospho-4-(cytidine 5'-diphospho)-2-C-methyl-D-erythritol <=> 2-C-Methyl-D-erythritol 2,4-cyclodiphosphate. 2-Phospho-4-(cytidine 5'-diphospho)-2-C-methyl-D-erythritol <=> 2-C-Methyl-D-erythritol 2,4-cyclodiphosphate + CMP (R05637, EC 4.6.1.12). Catalysed by 2-C-methyl-D-erythritol 4-phosphate cytidylyltransferase / 2-C-methyl-D-erythritol 2,4-cyclodiphosphate synthase: GR316_02535.
6. 2-C-Methyl-D-erythritol 2,4-cyclodiphosphate <=> 1-Hydroxy-2-methyl-2-butenyl 4-diphosphate. 2-C-Methyl-D-erythritol 2,4-cyclodiphosphate + 2 Reduced ferredoxin <=> 1-Hydroxy-2-methyl-2-butenyl 4-diphosphate + H2O + 2 Oxidized ferredoxin (R08689, EC 1.17.7.1). Catalysed by (E)-4-hydroxy-3-methylbut-2-enyl-diphosphate synthase: ispG (GR316_01665). Alternatively: 1-Hydroxy-2-methyl-2-butenyl 4-diphosphate + H2O + Oxidized flavodoxin <=> 2-C-Methyl-D-erythritol 2,4-cyclodiphosphate + Reduced flavodoxin (R10859, EC 1.17.7.3). Catalysed by (E)-4-hydroxy-3-methylbut-2-enyl-diphosphate synthase: ispG.
7. 1-Hydroxy-2-methyl-2-butenyl 4-diphosphate <=> Isopentenyl diphosphate. 1-Hydroxy-2-methyl-2-butenyl 4-diphosphate + 2 Reduced ferredoxin + 2 H+ <=> Isopentenyl diphosphate + 2 Oxidized ferredoxin + H2O (R05884, EC 1.17.7.4). Catalysed by 4-hydroxy-3-methylbut-2-en-1-yl diphosphate reductase: ispH (GR316_09730).
8. Isopentenyl diphosphate <=> Dimethylallyl diphosphate (R01123, EC 5.3.3.2). Catalysed by isopentenyl-diphosphate Delta-isomerase: GR316_05865.

[Shikimate pathway, phosphoenolpyruvate + erythrose-4P => chorismate (module M00022, complete in this genome)]
1. Phosphoenolpyruvate + D-Erythrose 4-phosphate <=> 2-Dehydro-3-deoxy-D-arabino-heptonate 7-phosphate. Phosphoenolpyruvate + D-Erythrose 4-phosphate + H2O <=> 2-Dehydro-3-deoxy-D-arabino-heptonate 7-phosphate + Orthophosphate (R01826, EC 2.5.1.54). Catalysed by 3-deoxy-7-phosphoheptulonate synthase: GR316_04615.
2. 2-Dehydro-3-deoxy-D-arabino-heptonate 7-phosphate <=> 3-Dehydroquinate. 2-Dehydro-3-deoxy-D-arabino-heptonate 7-phosphate <=> 3-Dehydroquinate + Orthophosphate (R03083, EC 4.2.3.4). Catalysed by 3-dehydroquinate synthase: GR316_03495.
3. 3-Dehydroquinate <=> 3-Dehydroshikimate. 3-Dehydroquinate <=> 3-Dehydroshikimate + H2O (R03084, EC 4.2.1.10). Catalysed by 3-dehydroquinate dehydratase II: aroQ (GR316_09085).
4. 3-Dehydroshikimate <=> Shikimate. Shikimate + NADP+ <=> 3-Dehydroshikimate + NADPH + H+ (R02413, EC 1.1.1.25). Catalysed by shikimate dehydrogenase: GR316_09250.
5. Shikimate <=> Shikimate 3-phosphate. ATP + Shikimate <=> ADP + Shikimate 3-phosphate (R02412, EC 2.7.1.71). Catalysed by shikimate kinase: GR316_03500.
6. Shikimate 3-phosphate <=> 5-O-(1-Carboxyvinyl)-3-phosphoshikimate. Phosphoenolpyruvate + Shikimate 3-phosphate <=> Orthophosphate + 5-O-(1-Carboxyvinyl)-3-phosphoshikimate (R03460, EC 2.5.1.19). Catalysed by 3-phosphoshikimate 1-carboxyvinyltransferase: aroA (GR316_06065).
7. 5-O-(1-Carboxyvinyl)-3-phosphoshikimate <=> Chorismate. 5-O-(1-Carboxyvinyl)-3-phosphoshikimate <=> Chorismate + Orthophosphate (R01714, EC 4.2.3.5). Catalysed by chorismate synthase: aroC (GR316_08975).

[Tryptophan biosynthesis, chorismate => tryptophan (module M00023, complete in this genome)]
1. Chorismate <=> Anthranilate. Chorismate + Ammonia <=> Anthranilate + Pyruvate + H2O (R00985, EC 4.1.3.27). Catalysed by anthranilate synthase component I: GR316_02290; anthranilate synthase component II: GR316_02280. Alternatively: Chorismate + L-Glutamine <=> Anthranilate + Pyruvate + L-Glutamate (R00986, EC 4.1.3.27). Catalysed by anthranilate synthase component I: GR316_02290; anthranilate synthase component II: GR316_02280.
2. Anthranilate <=> N-(5-Phospho-D-ribosyl)anthranilate. N-(5-Phospho-D-ribosyl)anthranilate + Diphosphate <=> Anthranilate + 5-Phospho-alpha-D-ribose 1-diphosphate (R01073, EC 2.4.2.18). Catalysed by anthranilate phosphoribosyltransferase: trpD (GR316_02275).
3. N-(5-Phospho-D-ribosyl)anthranilate <=> 1-(2-Carboxyphenylamino)-1-deoxy-D-ribulose 5-phosphate (R03509, EC 5.3.1.24). Catalysed by phosphoribosylanthranilate isomerase: GR316_06040.
4. 1-(2-Carboxyphenylamino)-1-deoxy-D-ribulose 5-phosphate <=> Indoleglycerol phosphate. 1-(2-Carboxyphenylamino)-1-deoxy-D-ribulose 5-phosphate <=> Indoleglycerol phosphate + CO2 + H2O (R03508, EC 4.1.1.48). Catalysed by indole-3-glycerol phosphate synthase: trpC (GR316_02270).
5. Indoleglycerol phosphate <=> L-Tryptophan. L-Serine + Indoleglycerol phosphate <=> L-Tryptophan + D-Glyceraldehyde 3-phosphate + H2O (R02722, EC 4.2.1.20). Catalysed by tryptophan synthase alpha chain: GR316_00120; tryptophan synthase beta chain: trpB (GR316_06035).

[Lycopene biosynthesis, geranylgeranyl-PP => lycopene (module M00097, complete in this genome)]
1. Geranylgeranyl diphosphate <=> Prephytoene diphosphate. 2 Geranylgeranyl diphosphate <=> Diphosphate + Prephytoene diphosphate (R02065, EC 2.5.1.32). Catalysed by 15-cis-phytoene synthase: GR316_05850.
2. Prephytoene diphosphate <=> 15-cis-Phytoene. Prephytoene diphosphate <=> Diphosphate + 15-cis-Phytoene (R04218, EC 2.5.1.32). Catalysed by 15-cis-phytoene synthase: GR316_05850.
3. 15-cis-Phytoene <=> 15,9'-dicis-Phytofluene. Reaction R09653.
4. 15,9'-dicis-Phytofluene <=> 9,15,9'-tricis-zeta-Carotene. Reaction R09654.
5. 9,15,9'-tricis-zeta-Carotene <=> 9,9'-dicis-zeta-Carotene. Reaction R09655.
6. 9,9'-dicis-zeta-Carotene <=> 7,9,9'-tricis-Neurosporene. Reaction R09656.
7. 7,9,9'-tricis-Neurosporene <=> 7,9,7',9'-tetracis-Lycopene. Reaction R09658.
8. 7,9,7',9'-tetracis-Lycopene <=> Lycopene. Reaction R07512.
9. From the product of step 2: 15-cis-Phytoene <=> all-trans-Phytofluene. 15-cis-Phytoene + Acceptor <=> all-trans-Phytofluene + Reduced acceptor (R09692, EC 1.3.99.28, 1.3.99.29, 1.3.99.31). Catalysed by phytoene desaturase: crtI (GR316_05845).
10. all-trans-Phytofluene <=> all-trans-zeta-Carotene. all-trans-Phytofluene + Acceptor <=> all-trans-zeta-Carotene + Reduced acceptor (R04787, EC 1.3.99.28, 1.3.99.29, 1.3.99.31). Catalysed by phytoene desaturase: crtI.
11. all-trans-zeta-Carotene <=> all-trans-Neurosporene. all-trans-zeta-Carotene + Reduced acceptor + Oxygen <=> all-trans-Neurosporene + 2 H2O + Acceptor (R04798, EC 1.3.99.26, 1.3.99.28, 1.3.99.31). Catalysed by phytoene desaturase: crtI.
12. all-trans-Neurosporene <=> Lycopene. all-trans-Neurosporene + Reduced acceptor + Oxygen <=> Lycopene + Acceptor + 2 H2O (R04800, EC 1.3.99.26, 1.3.99.31). Catalysed by phytoene desaturase: crtI.

[Trehalose biosynthesis, D-glucose-1P => trehalose (module M00565, complete in this genome)]
1. D-Glucose 1-phosphate <=> ADP-glucose. ATP + D-Glucose 1-phosphate <=> Diphosphate + ADP-glucose (R00948, EC 2.7.7.27). Catalysed by glucose-1-phosphate adenylyltransferase: GR316_11375.
2. ADP-glucose <=> Amylose. ADP-glucose + Amylose <=> ADP + Amylose (R02421, EC 2.4.1.21). Catalysed by starch synthase: glgA (GR316_02485).
3. Amylose <=> Starch (R02110, EC 2.4.1.18). Catalysed by 1,4-alpha-glucan branching enzyme: glgB (GR316_02480).
4. Starch <=> Maltodextrin. Starch + n H2O <=> (n+1) Maltodextrin (R11261, EC 3.2.1.68). Catalysed by isoamylase: glgX (GR316_02490), glgX (GR316_11370).
5. Maltodextrin <=> 1-alpha-D-[(1->4)-alpha-D-Glucosyl](n-1)-alpha-D-glucopyranoside (R01824, EC 5.4.99.15). Catalysed by (1->4)-alpha-D-glucan 1-alpha-D-glucosylmutase: treY (GR316_11380).
6. 1-alpha-D-[(1->4)-alpha-D-Glucosyl](n-1)-alpha-D-glucopyranoside <=> alpha,alpha-Trehalose. 1-alpha-D-[(1->4)-alpha-D-Glucosyl](n-1)-alpha-D-glucopyranoside + H2O <=> alpha,alpha-Trehalose + Maltodextrin (R11256, EC 3.2.1.141). Catalysed by maltooligosyltrehalose trehalohydrolase: treZ (GR316_09065).

[Leucine biosynthesis, 2-oxoisovalerate => 2-oxoisocaproate (module M00432, complete in this genome)]
1. 3-Methyl-2-oxobutanoic acid + Acetyl-CoA <=> alpha-Isopropylmalate. alpha-Isopropylmalate + CoA <=> Acetyl-CoA + 3-Methyl-2-oxobutanoic acid + H2O (R01213, EC 2.3.3.13). Catalysed by 2-isopropylmalate synthase: GR316_10635.
2. alpha-Isopropylmalate <=> (2R,3S)-3-Isopropylmalate. alpha-Isopropylmalate <=> 2-Isopropylmaleate + H2O (R03968, EC 4.2.1.33). Catalysed by 3-isopropylmalate/(R)-2-methylmalate dehydratase large subunit: leuC (GR316_09660); 3-isopropylmalate/(R)-2-methylmalate dehydratase small subunit: leuD (GR316_09655). Then: (2R,3S)-3-Isopropylmalate <=> 2-Isopropylmaleate + H2O (R04001, EC 4.2.1.33). Catalysed by 3-isopropylmalate/(R)-2-methylmalate dehydratase large subunit: leuC; 3-isopropylmalate/(R)-2-methylmalate dehydratase small subunit: leuD.
3. (2R,3S)-3-Isopropylmalate => 4-Methyl-2-oxopentanoate. (2R,3S)-3-Isopropylmalate + NAD+ <=> (2S)-2-Isopropyl-3-oxosuccinate + NADH + H+ (R04426, EC 1.1.1.85). Catalysed by 3-isopropylmalate dehydrogenase: leuB (GR316_08400). Then: 4-Methyl-2-oxopentanoate + CO2 <=> (2S)-2-Isopropyl-3-oxosuccinate (R01652). Non-enzymatic.

[dTDP-L-Rha biosynthesis, Glc-1P => dTDP-L-Rha (module M00793, complete in this genome)]
1. D-Glucose 1-phosphate <=> dTDP-glucose. dTTP + D-Glucose 1-phosphate <=> Diphosphate + dTDP-glucose (R02328, EC 2.7.7.24). Catalysed by glucose-1-phosphate thymidylyltransferase: rfbA (GR316_09175).
2. dTDP-glucose <=> dTDP-4-oxo-6-deoxy-D-glucose. dTDP-glucose <=> dTDP-4-oxo-6-deoxy-D-glucose + H2O (R06513, EC 4.2.1.46). Catalysed by dTDP-glucose 4,6-dehydratase: rfbB (GR316_09185).
3. dTDP-4-oxo-6-deoxy-D-glucose <=> dTDP-4-dehydro-beta-L-rhamnose (R06514, EC 5.1.3.13). Catalysed by dTDP-4-dehydrorhamnose 3,5-epimerase: rfbC (GR316_09190).
4. dTDP-4-dehydro-beta-L-rhamnose <=> dTDP-L-rhamnose. dTDP-L-rhamnose + NADP+ <=> dTDP-4-dehydro-beta-L-rhamnose + NADPH + H+ (R02777, EC 1.1.1.133). Catalysed by dTDP-4-dehydrorhamnose reductase: rfbD (GR316_09180).

[Zeaxanthin biosynthesis, lycopene => beta-carotene => zeaxanthin (module M01045, complete in this genome)]
1. Lycopene <=> gamma-Carotene (R05341, EC 5.5.1.19). Catalysed by lycopene beta-cyclase: crtY (GR316_05840).
2. gamma-Carotene <=> beta-Carotene (R03824, EC 5.5.1.19). Catalysed by lycopene beta-cyclase: crtY.
3. beta-Carotene <=> beta-Cryptoxanthin. beta-Carotene + 2 Reduced ferredoxin + H+ + Oxygen <=> beta-Cryptoxanthin + 2 Oxidized ferredoxin + H2O (R07558, EC 1.14.15.24). Catalysed by beta-carotene 3-hydroxylase: GR316_05855.
4. beta-Cryptoxanthin <=> Zeaxanthin. beta-Cryptoxanthin + 2 Reduced ferredoxin + H+ + Oxygen <=> Zeaxanthin + 2 Oxidized ferredoxin + H2O (R07559, EC 1.14.15.24). Catalysed by beta-carotene 3-hydroxylase: GR316_05855.

[Phenylalanine biosynthesis, chorismate => phenylpyruvate => phenylalanine (module M00024, complete in this genome)]
1. Chorismate <=> Prephenate (R01715, EC 5.4.99.5). Catalysed by chorismate mutase: GR316_06085.
2. Prephenate <=> Phenylpyruvate. Prephenate <=> Phenylpyruvate + H2O + CO2 (R01373, EC 4.2.1.51). Catalysed by prephenate dehydratase: GR316_06165.
3. Phenylpyruvate <=> L-Phenylalanine. L-Phenylalanine + 2-Oxoglutarate <=> Phenylpyruvate + L-Glutamate (R00694, EC 2.6.1.1, 2.6.1.57, 2.6.1.9). Catalysed by aspartate aminotransferase: GR316_00840; histidinol-phosphate aminotransferase: GR316_00230, GR316_04605, GR316_05630; aromatic-amino-acid transaminase: GR316_09610.

[Tyrosine biosynthesis, chorismate => arogenate => tyrosine (module M00040, complete in this genome)]
1. Chorismate <=> Prephenate. Reaction R01715 (GR316_06085), as in step 1 of module M00024.
2. Prephenate <=> L-Arogenate. Oxaloacetate + L-Arogenate <=> L-Aspartate + Prephenate (R01731, EC 2.6.1.57). Catalysed by aromatic-amino-acid transaminase: GR316_09610.
3. L-Arogenate <=> L-Tyrosine. L-Arogenate + NAD+ <=> L-Tyrosine + CO2 + NADH + H+ (R00732, EC 1.3.1.43). Catalysed by cyclohexadieny/prephenate dehydrogenase: GR316_05625.

[Cysteine biosynthesis, serine => cysteine (module M00021, complete in this genome)]
1. L-Serine <=> O-Acetyl-L-serine. L-Serine + Acetyl-CoA <=> O-Acetyl-L-serine + CoA (R00586, EC 2.3.1.30). Catalysed by serine O-acetyltransferase: cysE (GR316_03115).
2. O-Acetyl-L-serine + Hydrogen sulfide <=> L-Cysteine. O-Acetyl-L-serine + Hydrogen sulfide <=> L-Cysteine + Acetate (R00897, EC 2.5.1.47). Catalysed by cysteine synthase: GR316_00900.

[C10-C20 isoprenoid biosynthesis, bacteria (module M00364, complete in this genome)]
1. Dimethylallyl diphosphate + Isopentenyl diphosphate <=> Geranyl diphosphate. Dimethylallyl diphosphate + Isopentenyl diphosphate <=> Diphosphate + Geranyl diphosphate (R01658, EC 2.5.1.1). Catalysed by farnesyl diphosphate synthase: GR316_05860, GR316_07445.
2. Geranyl diphosphate + Isopentenyl diphosphate <=> trans,trans-Farnesyl diphosphate. Geranyl diphosphate + Isopentenyl diphosphate <=> Diphosphate + trans,trans-Farnesyl diphosphate (R02003, EC 2.5.1.10). Catalysed by farnesyl diphosphate synthase: GR316_05860, GR316_07445.
3. trans,trans-Farnesyl diphosphate + Isopentenyl diphosphate <=> Geranylgeranyl diphosphate. Reaction R02061.

[Histidine biosynthesis, PRPP => histidine (module M00026, partly present)]
1. 5-Phospho-alpha-D-ribose 1-diphosphate <=> 1-(5-Phospho-D-ribosyl)-ATP. 1-(5-Phospho-D-ribosyl)-ATP + Diphosphate <=> ATP + 5-Phospho-alpha-D-ribose 1-diphosphate (R01071, EC 2.4.2.17). Catalysed by ATP phosphoribosyltransferase: GR316_05675.
2. 1-(5-Phospho-D-ribosyl)-ATP <=> Phosphoribosyl-AMP. 1-(5-Phospho-D-ribosyl)-ATP + H2O <=> Phosphoribosyl-AMP + Diphosphate (R04035, EC 3.6.1.31). Catalysed by phosphoribosyl-ATP pyrophosphohydrolase: GR316_01120.
3. Phosphoribosyl-AMP <=> 5-(5-Phospho-D-ribosylaminoformimino)-1-(5-phosphoribosyl)-imidazole-4-carboxamide. Phosphoribosyl-AMP + H2O <=> 5-(5-Phospho-D-ribosylaminoformimino)-1-(5-phosphoribosyl)-imidazole-4-carboxamide (R04037, EC 3.5.4.19). Catalysed by phosphoribosyl-AMP cyclohydrolase: hisI (GR316_03615).
4. 5-(5-Phospho-D-ribosylaminoformimino)-1-(5-phosphoribosyl)-imidazole-4-carboxamide <=> N-(5'-Phospho-D-1'-ribulosylformimino)-5-amino-1-(5''-phospho-D-ribosyl)-4-imidazolecarboxamide (R04640, EC 5.3.1.16). Catalysed by phosphoribosylformimino-5-aminoimidazole carboxamide ribotide isomerase: hisA (GR316_01130).
5. N-(5'-Phospho-D-1'-ribulosylformimino)-5-amino-1-(5''-phospho-D-ribosyl)-4-imidazolecarboxamide <=> D-erythro-1-(Imidazol-4-yl)glycerol 3-phosphate. N-(5'-Phospho-D-1'-ribulosylformimino)-5-amino-1-(5''-phospho-D-ribosyl)-4-imidazolecarboxamide + L-Glutamine <=> D-erythro-1-(Imidazol-4-yl)glycerol 3-phosphate + 1-(5'-Phosphoribosyl)-5-amino-4-imidazolecarboxamide + L-Glutamate (R04558, EC 4.3.2.10). Catalysed by imidazole glycerol-phosphate synthase subunit HisF: hisF (GR316_01125); imidazole glycerol-phosphate synthase subunit HisH: hisH (GR316_01140).
6. D-erythro-1-(Imidazol-4-yl)glycerol 3-phosphate <=> 3-(Imidazol-4-yl)-2-oxopropyl phosphate. D-erythro-1-(Imidazol-4-yl)glycerol 3-phosphate <=> 3-(Imidazol-4-yl)-2-oxopropyl phosphate + H2O (R03457, EC 4.2.1.19). Catalysed by imidazoleglycerol-phosphate dehydratase: hisB (GR316_01145).
7. 3-(Imidazol-4-yl)-2-oxopropyl phosphate <=> L-Histidinol phosphate. L-Histidinol phosphate + 2-Oxoglutarate <=> 3-(Imidazol-4-yl)-2-oxopropyl phosphate + L-Glutamate (R03243, EC 2.6.1.9). Catalysed by histidinol-phosphate aminotransferase: GR316_00230, GR316_04605, GR316_05630.
8. L-Histidinol phosphate <=> L-Histidinol. Reaction R03013.
9. L-Histidinol <=> L-Histidinal. L-Histidinol + NAD+ <=> L-Histidinal + NADH + H+ (R03012, EC 1.1.1.23). Catalysed by histidinol dehydrogenase: hisD (GR316_02185).
10. L-Histidinal <=> L-Histidine. L-Histidinal + H2O + NAD+ <=> L-Histidine + NADH + H+ (R01163, EC 1.1.1.23). Catalysed by histidinol dehydrogenase: hisD.

[Riboflavin biosynthesis, plants and bacteria, GTP => riboflavin/FMN/FAD (module M00125, partly present)]
1. GTP <=> 2,5-Diamino-6-(5-phospho-D-ribosylamino)pyrimidin-4(3H)-one. GTP + 4 H2O <=> Formate + 2,5-Diamino-6-(5-phospho-D-ribosylamino)pyrimidin-4(3H)-one + 2 Orthophosphate (R00425, EC 3.5.4.25). Catalysed by GTP cyclohydrolase II: ribA (GR316_09560); 3,4-dihydroxy 2-butanone 4-phosphate synthase / GTP cyclohydrolase II: ribB (GR316_00880).
2. 2,5-Diamino-6-(5-phospho-D-ribosylamino)pyrimidin-4(3H)-one <=> 5-Amino-6-(5'-phosphoribosylamino)uracil. 2,5-Diamino-6-(5-phospho-D-ribosylamino)pyrimidin-4(3H)-one + H2O <=> 5-Amino-6-(5'-phosphoribosylamino)uracil + Ammonia (R03459, EC 3.5.4.26). Catalysed by diaminohydroxyphosphoribosylaminopyrimidine deaminase / 5-amino-6-(5-phosphoribosylamino)uracil reductase: ribD (GR316_03845).
3. 5-Amino-6-(5'-phosphoribosylamino)uracil <=> 5-Amino-6-(5'-phospho-D-ribitylamino)uracil. 5-Amino-6-(5'-phospho-D-ribitylamino)uracil + NADP+ <=> 5-Amino-6-(5'-phosphoribosylamino)uracil + NADPH + H+ (R03458, EC 1.1.1.193). Catalysed by diaminohydroxyphosphoribosylaminopyrimidine deaminase / 5-amino-6-(5-phosphoribosylamino)uracil reductase: ribD.
4. 5-Amino-6-(5'-phospho-D-ribitylamino)uracil <=> 5-Amino-6-(1-D-ribitylamino)uracil. Reaction R07280.
5. New starting compound: D-Ribulose 5-phosphate <=> L-3,4-Dihydroxybutan-2-one 4-phosphate. D-Ribulose 5-phosphate <=> L-3,4-Dihydroxybutan-2-one 4-phosphate + Formate (R07281, EC 4.1.99.12). Catalysed by 3,4-dihydroxy 2-butanone 4-phosphate synthase / GTP cyclohydrolase II: ribB.
6. 5-Amino-6-(1-D-ribitylamino)uracil + L-3,4-Dihydroxybutan-2-one 4-phosphate <=> 6,7-Dimethyl-8-(D-ribityl)lumazine. 5-Amino-6-(1-D-ribitylamino)uracil + L-3,4-Dihydroxybutan-2-one 4-phosphate <=> 6,7-Dimethyl-8-(D-ribityl)lumazine + 2 H2O + Orthophosphate (R04457, EC 2.5.1.78). Catalysed by 6,7-dimethyl-8-ribityllumazine synthase: GR316_00885.
7. 6,7-Dimethyl-8-(D-ribityl)lumazine <=> Riboflavin. 2 6,7-Dimethyl-8-(D-ribityl)lumazine <=> Riboflavin + 5-Amino-6-(1-D-ribitylamino)uracil (R00066, EC 2.5.1.9). Catalysed by riboflavin synthase: GR316_00870.
8. Riboflavin <=> FMN. ATP + Riboflavin <=> ADP + FMN (R00549, EC 2.7.1.26). Catalysed by riboflavin kinase / FMN adenylyltransferase: GR316_05535.
9. FMN <=> FAD. ATP + FMN <=> Diphosphate + FAD (R00161, EC 2.7.7.2). Catalysed by riboflavin kinase / FMN adenylyltransferase: GR316_05535.

[Photorespiration (module M00532, partly present)]
1. D-Ribulose 1,5-bisphosphate <=> 2-Phosphoglycolate + 3-Phospho-D-glycerate. Reaction R03140.
2. 2-Phosphoglycolate <=> Glycolate. 2-Phosphoglycolate + H2O <=> Glycolate + Orthophosphate (R01334, EC 3.1.3.18). Catalysed by phosphoglycolate phosphatase: GR316_00055, gph (GR316_00915), GR316_04105.
3. Glycolate + Oxygen <=> Glyoxylate + Hydrogen peroxide. Reaction R00475.
4. Hydrogen peroxide <=> Oxygen. 2 Hydrogen peroxide <=> Oxygen + 2 H2O (R00009, EC 1.11.1.6). Catalysed by catalase: GR316_00275, GR316_01600.
5. From the product of step 3: Glyoxylate + L-Glutamate <=> 2-Oxoglutarate + Glycine. Glycine + 2-Oxoglutarate <=> Glyoxylate + L-Glutamate (R00372, EC 2.6.1.44). Catalysed by alanine-glyoxylate transaminase / serine-glyoxylate transaminase / serine-pyruvate transaminase: GR316_03330.
Alternative to step 5: Glyoxylate => Glycine. L-Alanine + Glyoxylate <=> Pyruvate + Glycine (R00369, EC 2.6.1.44). Catalysed by alanine-glyoxylate transaminase / serine-glyoxylate transaminase / serine-pyruvate transaminase: GR316_03330.
6. Glycine <=> L-Serine. 5,10-Methylenetetrahydrofolate + Glycine + H2O <=> Tetrahydrofolate + L-Serine (R00945, EC 2.1.2.1). Catalysed by glycine hydroxymethyltransferase: GR316_10885.
7. L-Serine + Glyoxylate <=> Hydroxypyruvate + Glycine (R00588, EC 2.6.1.45). Catalysed by alanine-glyoxylate transaminase / serine-glyoxylate transaminase / serine-pyruvate transaminase: GR316_03330.
8. Hydroxypyruvate <=> D-Glycerate. D-Glycerate + NAD+ <=> Hydroxypyruvate + NADH + H+ (R01388, EC 1.1.1.81). Catalysed by glyoxylate/hydroxypyruvate reductase: GR316_10605, GR316_12560. Alternatively: D-Glycerate + NADP+ <=> Hydroxypyruvate + NADPH + H+ (R01392, EC 1.1.1.79, 1.1.1.81). Catalysed by glyoxylate/hydroxypyruvate reductase: GR316_10605, GR316_12560.
9. D-Glycerate <=> 3-Phospho-D-glycerate. Reaction R01514.
10. From the product of step 7: Glycine <=> Ammonia. Glycine + Tetrahydrofolate + NAD+ <=> 5,10-Methylenetetrahydrofolate + Ammonia + CO2 + NADH + H+ (R01221, EC 1.4.1.27). Catalysed by glycine cleavage system P protein (glycine dehydrogenase): gcvP (GR316_12990); dihydrolipoyl dehydrogenase: lpdA (GR316_00410), GR316_02600, lpdA (GR316_04125); glycine cleavage system T protein (aminomethyltransferase): GR316_12215, GR316_12230, gcvT (GR316_12980); glycine cleavage system H protein: gcvH (GR316_12985).

[Lysine biosynthesis, DAP aminotransferase pathway, aspartate => lysine (module M00527, partly present)]
1. L-Aspartate <=> 4-Phospho-L-aspartate. ATP + L-Aspartate <=> ADP + 4-Phospho-L-aspartate (R00480, EC 2.7.2.4). Catalysed by aspartate kinase: GR316_00505.
2. 4-Phospho-L-aspartate <=> L-Aspartate 4-semialdehyde. L-Aspartate 4-semialdehyde + Orthophosphate + NADP+ <=> 4-Phospho-L-aspartate + NADPH + H+ (R02291, EC 1.2.1.11). Catalysed by aspartate-semialdehyde dehydrogenase: GR316_06655.
3. L-Aspartate 4-semialdehyde <=> (2S,4S)-4-Hydroxy-2,3,4,5-tetrahydrodipicolinate. L-Aspartate 4-semialdehyde + Pyruvate <=> (2S,4S)-4-Hydroxy-2,3,4,5-tetrahydrodipicolinate + H2O (R10147, EC 4.3.3.7). Catalysed by 4-hydroxy-tetrahydrodipicolinate synthase: GR316_09625.
4. (2S,4S)-4-Hydroxy-2,3,4,5-tetrahydrodipicolinate <=> 2,3,4,5-Tetrahydrodipicolinate. 2,3,4,5-Tetrahydrodipicolinate + NAD+ + H2O <=> (2S,4S)-4-Hydroxy-2,3,4,5-tetrahydrodipicolinate + NADH + H+ (R04198, EC 1.17.1.8). Catalysed by 4-hydroxy-tetrahydrodipicolinate reductase: GR316_06795. Alternatively: 2,3,4,5-Tetrahydrodipicolinate + NADP+ + H2O <=> (2S,4S)-4-Hydroxy-2,3,4,5-tetrahydrodipicolinate + NADPH + H+ (R04199, EC 1.17.1.8). Catalysed by 4-hydroxy-tetrahydrodipicolinate reductase: GR316_06795.
5. 2,3,4,5-Tetrahydrodipicolinate <=> LL-2,6-Diaminoheptanedioate. Reaction R07613.
6. LL-2,6-Diaminoheptanedioate <=> meso-2,6-Diaminoheptanedioate (R02735, EC 5.1.1.7). Catalysed by diaminopimelate epimerase: GR316_09410.
7. meso-2,6-Diaminoheptanedioate <=> L-Lysine. meso-2,6-Diaminoheptanedioate <=> L-Lysine + CO2 (R00451, EC 4.1.1.20). Catalysed by diaminopimelate decarboxylase: lysA (GR316_06270).

[Heme biosynthesis, plants and bacteria, glutamate => heme (module M00121, partly present)]
1. L-Glutamate <=> L-Glutamyl-tRNA(Glu). tRNA(Glu) + L-Glutamate + ATP <=> L-Glutamyl-tRNA(Glu) + Diphosphate + AMP (R05578, EC 6.1.1.17). Catalysed by glutamyl-tRNA synthetase: GR316_05270, GR316_10680.
2. L-Glutamyl-tRNA(Glu) <=> (S)-4-Amino-5-oxopentanoate. Reaction R04109.
3. (S)-4-Amino-5-oxopentanoate <=> 5-Aminolevulinate. Reaction R02272.
4. 5-Aminolevulinate <=> Porphobilinogen. 2 5-Aminolevulinate <=> Porphobilinogen + 2 H2O (R00036, EC 4.2.1.24). Catalysed by porphobilinogen synthase: hemB (GR316_03805).
5. Porphobilinogen <=> Hydroxymethylbilane. 4 Porphobilinogen + H2O <=> Hydroxymethylbilane + 4 Ammonia (R00084, EC 2.5.1.61). Catalysed by hydroxymethylbilane synthase: hemC (GR316_00320).
6. Hydroxymethylbilane <=> Uroporphyrinogen III. Hydroxymethylbilane <=> Uroporphyrinogen III + H2O (R03165, EC 4.2.1.75). Catalysed by uroporphyrinogen-III synthase: GR316_09360.
7. Uroporphyrinogen III <=> Coproporphyrinogen III. Uroporphyrinogen III <=> Coproporphyrinogen III + 4 CO2 (R03197, EC 4.1.1.37). Catalysed by uroporphyrinogen decarboxylase: GR316_00315.
8. Coproporphyrinogen III <=> Protoporphyrinogen IX. Coproporphyrinogen III + Oxygen <=> Protoporphyrinogen IX + 2 CO2 + 2 H2O (R03220, EC 1.3.3.3). Catalysed by coproporphyrinogen III oxidase: hemF (GR316_00310).
9. Protoporphyrinogen IX => Protoporphyrin. Reaction R03222 or R09489 or R12605.
10. Protoporphyrin <=> Heme. Protoporphyrin + Fe2+ <=> Heme + 2 H+ (R00310, EC 4.98.1.1). Catalysed by protoporphyrin/coproporphyrin ferrochelatase: GR316_07170.

[Glyoxylate cycle (module M00012, partly present)]
1. Acetyl-CoA + Oxaloacetate <=> Citrate. Citrate + CoA <=> Acetyl-CoA + H2O + Oxaloacetate (R00351, EC 2.3.3.1). Catalysed by citrate synthase: gltA (GR316_05275).
2. Citrate <=> cis-Aconitate. Citrate <=> cis-Aconitate + H2O (R01325, EC 4.2.1.3). Catalysed by aconitate hydratase: acnA (GR316_03460).
3. cis-Aconitate <=> Isocitrate. Isocitrate <=> cis-Aconitate + H2O (R01900, EC 4.2.1.3). Catalysed by aconitate hydratase: acnA.
4. Isocitrate <=> Glyoxylate. Reaction R00479.
5. Acetyl-CoA + Glyoxylate <=> (S)-Malate. (S)-Malate + CoA <=> Acetyl-CoA + H2O + Glyoxylate (R00472, EC 2.3.3.9). Catalysed by malate synthase: GR316_04460.
6. (S)-Malate <=> Oxaloacetate. (S)-Malate + NAD+ <=> Oxaloacetate + NADH + H+ (R00342, EC 1.1.1.37). Catalysed by malate dehydrogenase: mdh (GR316_00370).

[Threonine biosynthesis, aspartate => homoserine => threonine (module M00018, partly present)]
1. L-Aspartate <=> 4-Phospho-L-aspartate. Reaction R00480 (GR316_00505), as in step 1 of module M00527.
2. 4-Phospho-L-aspartate <=> L-Aspartate 4-semialdehyde. Reaction R02291 (GR316_06655), as in step 2 of module M00527.
3. L-Aspartate 4-semialdehyde <=> L-Homoserine. L-Homoserine + NAD+ <=> L-Aspartate 4-semialdehyde + NADH + H+ (R01773, EC 1.1.1.3). Catalysed by homoserine dehydrogenase: GR316_00455. Alternatively: L-Homoserine + NADP+ <=> L-Aspartate 4-semialdehyde + NADPH + H+ (R01775, EC 1.1.1.3). Catalysed by homoserine dehydrogenase: GR316_00455.
4. L-Homoserine <=> O-Phospho-L-homoserine. Reaction R01771.
5. O-Phospho-L-homoserine <=> L-Threonine. O-Phospho-L-homoserine + H2O <=> L-Threonine + Orthophosphate (R01466, EC 4.2.3.1). Catalysed by threonine synthase: GR316_01890.

[Ornithine-ammonia cycle (module M00978, partly present)]
1. Ammonia <=> L-Glutamine. ATP + L-Glutamate + Ammonia <=> ADP + Orthophosphate + L-Glutamine (R00253, EC 6.3.1.2). Catalysed by glutamine synthetase: GR316_01295, glnA (GR316_01930), GR316_10590, glnT (GR316_12280).
2. L-Glutamine <=> Carbamoyl phosphate. 2 ATP + L-Glutamine + HCO3- + H2O <=> 2 ADP + Orthophosphate + L-Glutamate + Carbamoyl phosphate (R00575, EC 6.3.5.5). Catalysed by carbamoyl-phosphate synthase large subunit: carB (GR316_02215); carbamoyl-phosphate synthase small subunit: carA (GR316_00740).
3. Carbamoyl phosphate <=> L-Citrulline. Carbamoyl phosphate + L-Ornithine <=> Orthophosphate + L-Citrulline (R01398, EC 2.1.3.3). Catalysed by ornithine carbamoyltransferase: argF (GR316_00935).
4. L-Citrulline <=> N-(L-Arginino)succinate. ATP + L-Citrulline + L-Aspartate <=> AMP + Diphosphate + N-(L-Arginino)succinate (R01954, EC 6.3.4.5). Catalysed by argininosuccinate synthase: GR316_09335.
5. N-(L-Arginino)succinate <=> L-Arginine. N-(L-Arginino)succinate <=> Fumarate + L-Arginine (R01086, EC 4.3.2.1). Catalysed by argininosuccinate lyase: argH (GR316_06255).
6. L-Arginine <=> CO2 + Ammonia. Reaction R13308.

[dTDP-6-deoxy-D-allose biosynthesis (module M00794, partly present)]
1. dTDP-4-oxo-6-deoxy-D-glucose <=> dTDP-4-oxo-6-deoxy-D-allose. Reaction R06437.
2. dTDP-4-oxo-6-deoxy-D-allose <=> dTDP-6-deoxy-D-allose. dTDP-6-deoxy-D-allose + NAD+ <=> dTDP-4-oxo-6-deoxy-D-allose + NADH + H+ (R06438, EC 1.1.1.364). Catalysed by dTDP-4-dehydro-6-deoxy-alpha-D-gulose 4-ketoreductase: GR316_01820. Alternatively: dTDP-6-deoxy-D-allose + NADP+ <=> dTDP-4-oxo-6-deoxy-D-allose + NADPH + H+ (R10573, EC 1.1.1.364). Catalysed by dTDP-4-dehydro-6-deoxy-alpha-D-gulose 4-ketoreductase: GR316_01820.

[Lutein biosynthesis, plants, lycopene => lutein (module M01040, partly present)]
1. Lycopene <=> delta-Carotene. Reaction R06963.
2. delta-Carotene <=> alpha-Carotene (R06962, EC 5.5.1.19). Catalysed by lycopene beta-cyclase: crtY.
3. alpha-Carotene <=> Zeinoxanthin. alpha-Carotene + 2 Reduced ferredoxin + H+ + Oxygen <=> Zeinoxanthin + 2 Oxidized ferredoxin + H2O (R07530, EC 1.14.15.24). Catalysed by beta-carotene 3-hydroxylase: GR316_05855.
4. Zeinoxanthin <=> Lutein. Reaction R07531.

[Further reactions]
Demethylmenaquinol <=> Menaquinol. Demethylmenaquinol + S-Adenosyl-L-methionine <=> Menaquinol + S-Adenosyl-L-homocysteine (R09736, EC 2.1.1.163). Catalysed by demethylmenaquinone methyltransferase / 2-methoxy-6-polyprenyl-1,4-benzoquinol methylase: ubiE (GR316_06530).
4-Hydroxybenzoate + all-trans-Polyprenyl diphosphate <=> 4-Hydroxy-3-polyprenylbenzoate. all-trans-Polyprenyl diphosphate + 4-Hydroxybenzoate <=> 4-Hydroxy-3-polyprenylbenzoate + Diphosphate (R05000, EC 2.5.1.39). Catalysed by 4-hydroxybenzoate polyprenyltransferase: GR316_10380.
2-Polyprenyl-6-hydroxyphenol <=> 2-Polyprenyl-6-methoxyphenol. 2-Polyprenyl-6-hydroxyphenol + S-Adenosyl-L-methionine <=> 2-Polyprenyl-6-methoxyphenol + S-Adenosyl-L-homocysteine (R08769, EC 2.1.1.222). Catalysed by 2-polyprenyl-6-hydroxyphenyl methylase / 3-demethylubiquinone-9 3-methyltransferase: ubiG (GR316_07105).
2-Methoxy-6-all-trans-polyprenyl-1,4-benzoquinol <=> 5-Methoxy-2-methyl-3-(all-trans-polyprenyl)benzene-1,4-diol. S-Adenosyl-L-methionine + 2-Methoxy-6-all-trans-polyprenyl-1,4-benzoquinol <=> S-Adenosyl-L-homocysteine + 5-Methoxy-2-methyl-3-(all-trans-polyprenyl)benzene-1,4-diol (R09737, EC 2.1.1.201). Catalysed by demethylmenaquinone methyltransferase / 2-methoxy-6-polyprenyl-1,4-benzoquinol methylase: ubiE.
3-Demethylubiquinol <=> Ubiquinol. S-Adenosyl-L-methionine + 3-Demethylubiquinol <=> S-Adenosyl-L-homocysteine + Ubiquinol (R12657, EC 2.1.1.64). Catalysed by 2-polyprenyl-6-hydroxyphenyl methylase / 3-demethylubiquinone-9 3-methyltransferase: ubiG.
D-Fructose 6-phosphate <=> D-Mannose 6-phosphate. D-Mannose 6-phosphate <=> D-Fructose 6-phosphate (R00772, EC 5.3.1.8). Catalysed by mannose-1-phosphate guanylyltransferase / mannose-6-phosphate isomerase: GR316_01790, GR316_01830.
D-Mannose 6-phosphate <=> D-Mannose 1-phosphate (R01818, EC 5.4.2.8). Catalysed by phosphomannomutase: GR316_11760.
D-Mannose 1-phosphate <=> GDP-mannose. GTP + D-Mannose 1-phosphate <=> Diphosphate + GDP-mannose (R00885, EC 2.7.7.13). Catalysed by mannose-1-phosphate guanylyltransferase / mannose-6-phosphate isomerase: GR316_01790, GR316_01830.
Glycine <=> 5-Aminolevulinate. Succinyl-CoA + Glycine <=> 5-Aminolevulinate + CoA + CO2 (R00830, EC 2.3.1.37). Catalysed by 5-aminolevulinate synthase: hemA (GR316_01655).
Uroporphyrinogen III <=> Precorrin 2. 2 S-Adenosyl-L-methionine + Uroporphyrinogen III <=> 2 S-Adenosyl-L-homocysteine + Precorrin 2 (R03194, EC 2.1.1.107). Catalysed by uroporphyrin-III C-methyltransferase: cobA (GR316_11980).
